One subsystem of Path2Models BMID000000140411, a genome-scale metabolic model of Treponema azotonutricium (strain ATCC BAA-888 / DSM 13862 / ZAS-9): 14 reactions and 20 genes.
The model assigns no subsystems; reactions are grouped by the KEGG pathway of their KEGG reaction, so a group may be only a fragment of its pathway. Arrows are two-way because the pipeline did not curate directions.

reaction | equation | compartment | EC | gene rule | PMID
UDP-N-acetylmuramoyl-L-alanyl-D-glutamyl-meso-2,6-diaminoheptanedioate:D-alanyl-D-alanine ligase(ADP-forming) | H(+) + UDP-N-acetylmuramoyl-L-alanyl-D-glutamyl-6-carboxy-L-lysyl-D-alanyl-D-alanine + ADP + phosphate ⇌ UDP-N-acetylmuramoyl-L-alanyl-D-gamma-glutamyl-meso-2,6-diaminoheptanedioate(4-) + ATP + D-alanyl-D-alanine | intracellular | 6.3.2.10, 6.3.2.15 | TREAZ_0907 or MetaCyc_GHPL_1433_MONOMER | -
D-alanine:D-alanine ligase (ADP-forming) | H(+) + D-alanyl-D-alanine + ADP + phosphate ⇌ 2 D-alanine zwitterion + ATP | intracellular | 6.3.2.4 | TREAZ_1902 or MetaCyc_GHPL_439_MONOMER | -
UDP-N-acetylmuramoyl-L-alanyl-D-glutamyl-L-lysine:alanyl-D-alanine ligase (ADP-forming) | H(+) + ADP + UDP-N-acetyl-alpha-D-muramoyl-L-alanyl-gamma-D-glutamyl-L-lysyl-D-alanyl-D-alanine + phosphate ⇌ ATP + D-alanyl-D-alanine + UDP-N-acetylmuramoyl-L-alanyl-D-gamma-glutamyl-L-lysine(3-) | intracellular | 6.3.2.10 | TREAZ_0907 | -
UDP-N-acetylmuramoyl-L-alanyl-D-glutamate:(L)-meso-2,6-diaminoheptanedioate gamma-ligase (ADP-forming) | H(+) + UDP-N-acetylmuramoyl-L-alanyl-D-gamma-glutamyl-meso-2,6-diaminoheptanedioate(4-) + ADP + phosphate ⇌ ATP + meso-2,6-diaminopimelic acid dizwitterion + UDP-N-acetylmuramoyl-L-alanyl-D-glutamate(4-) | intracellular | 6.3.2.13 | TREAZ_0073 or MetaCyc_GHPL_2264_MONOMER | -
UDP-N-acetylmuramoyl-L-alanine:D-glutamate ligase(ADP-forming) | H(+) + ADP + phosphate + UDP-N-acetylmuramoyl-L-alanyl-D-glutamate(4-) ⇌ UDP-N-acetylmuramoyl-L-alaninate(3-) + ATP + D-glutamate | intracellular | 6.3.2.9 | TREAZ_0071 or MetaCyc_GHPL_2266_MONOMER | -
UDP-N-acetylmuramate:L-alanine ligase (ADP-forming) | H(+) + UDP-N-acetylmuramoyl-L-alaninate(3-) + ADP + phosphate ⇌ ATP + L-alanine zwitterion + UDP-N-acetyl-alpha-D-muramate | intracellular | 6.3.2.8 | TREAZ_0701 or MetaCyc_GHPL_1638_MONOMER | -
UDP-N-acetylmuramate:NADP+ oxidoreductase | H(+) + NADH(2-) + UDP-N-acetyl-3-O-(1-carboxylatovinyl)-alpha-D-glucosamine ⇌ UDP-N-acetyl-alpha-D-muramate + NAD(+) | intracellular | 1.1.1.158 | TREAZ_0768 | -
UDP-N-acetylmuramate:NADP+ oxidoreductase | H(+) + UDP-N-acetyl-3-O-(1-carboxylatovinyl)-alpha-D-glucosamine + NADPH ⇌ NADP(+) + UDP-N-acetyl-alpha-D-muramate | intracellular | 1.1.1.158 | TREAZ_0768 or MetaCyc_GHPL_1571_MONOMER | -
undecaprenyl-diphosphate phosphohydrolase | H2O + Undecaprenyl diphosphate ⇌ H(+) + ditrans,octacis-undecaprenyl phosphate + phosphate | intracellular | 3.6.1.27 | TREAZ_2218 or MetaCyc_GHPL_122_MONOMER | -
UDPMurAc(oyl-L-Ala-D-gamma-Glu-L-Lys-D-Ala-D-Ala):undecaprenyl-phosphate phospho-N-acetylmuramoyl-pentapeptide-transferase | undecaprenyldiphosphonato-N-acetylmuramoyl-L-alanyl-D-gamma-glutamyl-L-lysyl-D-alanyl-D-alanine + UMP(2-) ⇌ UDP-N-acetyl-alpha-D-muramoyl-L-alanyl-gamma-D-glutamyl-L-lysyl-D-alanyl-D-alanine + ditrans,octacis-undecaprenyl phosphate | intracellular | 2.7.8.13 | TREAZ_0906 | -
UDP-N-acetylmuramoyl-L-alanyl-gamma-D-glutamyl-meso-2,6-diaminopimeloyl-D-alanyl-D-alanine:undecaprenyl-phosphate phospho-N-acetylmuramoyl-pentapeptide-transferase | UDP-N-acetylmuramoyl-L-alanyl-D-glutamyl-6-carboxy-L-lysyl-D-alanyl-D-alanine + ditrans,octacis-undecaprenyl phosphate ⇌ N-acetylmuramoyl-L-alanyl-D-glutamyl-meso-2,6-diaminopimelyl-D-alanyl-D-alanine-diphosphoundecaprenol + UMP(2-) | intracellular | 2.7.8.13 | TREAZ_0906 or MetaCyc_GHPL_1434_MONOMER | -
UDP-N-acetyl-D-glucosamine:undecaprenyl-diphospho-N-acetylmuramoyl-L-alanyl-gamma-D-glutamyl-meso-2,6-diaminopimeloyl-D-alanyl-D-alanine 4-beta-N-acetylglucosaminlytransferase | H(+) + N-acetylmuramoyl-L-alanyl-D-glutamyl-meso-2,6-diaminopimelyl-D-alanyl-D-alanine-diphosphoundecaprenyl-N-acetylglucosamine + UDP ⇌ N-acetylmuramoyl-L-alanyl-D-glutamyl-meso-2,6-diaminopimelyl-D-alanyl-D-alanine-diphosphoundecaprenol + UDP-N-acetyl-alpha-D-glucosamine(2-) | intracellular | 2.4.1.227 | TREAZ_0089 or MetaCyc_GHPL_2248_MONOMER | -
Phosphoenolpyruvate:UDP-N-acetyl-D-glucosamine 1-carboxyvinyl-transferase | UDP-N-acetyl-alpha-D-glucosamine(2-) + phosphoenolpyruvate ⇌ UDP-N-acetyl-3-O-(1-carboxylatovinyl)-alpha-D-glucosamine + phosphate | intracellular | 2.5.1.7 | TREAZ_1750 or MetaCyc_GHPL_590_MONOMER | -
UDP-N-acetyl-D-glucosamine:N-acetyl-alpha-D-muramyl(oyl-L-Ala-gamma-D-Glu-L-Lys-D-Ala-D-Ala)-diphosphoundecaprenol 4-beta-N-acetylglucosaminlytransferase | H(+) + undecaprenyldiphosphonato-N-acetyl-(N-acetylglucosaminyl)muramoyl-L-alanyl-gamma-D-glutamyl-L-lysyl-D-alanyl-D-alanine + UDP ⇌ undecaprenyldiphosphonato-N-acetylmuramoyl-L-alanyl-D-gamma-glutamyl-L-lysyl-D-alanyl-D-alanine + UDP-N-acetyl-alpha-D-glucosamine(2-) | intracellular | 2.4.1.227 | TREAZ_0089 or MetaCyc_GHPL_2248_MONOMER | -

Subsystem: Peptidoglycan biosynthesis